One subsystem of E. coli iJR904 (bioasp/meneco-pp), a genome-scale metabolic model of an organism or community that the file does not name: 11 reactions.
The model file names no subsystems; reactions are grouped by the subsystem or pathway that their identifiers have in BiGG, VMH, KEGG or MetaCyc, so a group may be only a fragment of its pathway.

1. Dihydroxy-acid dehydratase (2,3-dihydroxy-3-methylpentanoate), EC 4.2.1.9
   (R)-2,3-Dihydroxy-3-methylpentanoate -> H2O + (S)-3-Methyl-2-oxopentanoate  (cytosol)

2. Isoleucine transaminase, EC 2.6.1.42
   2-Oxoglutarate + ile-L <-> glu-L + (S)-3-Methyl-2-oxopentanoate  (cytosol)

3. Leucine transaminase (irreversible), EC 2.6.1.42, 2.6.1.6, 2.6.1.67
   4-Methyl-2-oxopentanoate + glu-L -> leu-L + 2-Oxoglutarate  (cytosol)

4. Valine transaminase, EC 2.6.1.42, 2.6.1.6
   2-Oxoglutarate + val-L <-> glu-L + 3-Methyl-2-oxobutanoate  (cytosol)

5. 2-isopropylmalate synthase, EC 2.3.3.13
   3-Methyl-2-oxobutanoate + Acetyl-CoA + H2O -> H+ + 3-Carboxy-3-hydroxy-4-methylpentanoate + CoA  (cytosol)

6. 2-isopropylmalate hydratase, EC 4.2.1.33
   2-Isopropylmaleate + H2O <-> 3-Carboxy-3-hydroxy-4-methylpentanoate  (cytosol)

7. 3-isopropylmalate dehydrogenase, EC 1.1.1.85
   3-Carboxy-2-hydroxy-4-methylpentanoate + NAD+ -> H+ + 3-Carboxy-4-methyl-2-oxopentanoate + NADH  (cytosol)

8. 2-Oxo-4-methyl-3-carboxypentanoate decarboxylation, EC 1.1.1.85
   3-Carboxy-4-methyl-2-oxopentanoate + H+ -> CO2 + 4-Methyl-2-oxopentanoate  (cytosol)

9. 3-isopropylmalate dehydratase, EC 4.2.1.33
   3-Carboxy-2-hydroxy-4-methylpentanoate <-> 2-Isopropylmaleate + H2O  (cytosol)

10. L-threonine deaminase, EC 4.3.1.19
   thr-L -> Ammonium + 2-Oxobutanoate  (cytosol)

11. 2-aceto-2-hydroxybutanoate synthase, EC 2.2.1.6
   2-Oxobutanoate + H+ + Pyruvate -> CO2 + (S)-2-Aceto-2-hydroxybutanoate  (cytosol)

Subsystem: Valine, leucine, and isoleucine metabolism